Streptomycin biosynthesis - Listeria monocytogenes 08-5578 (serotype 1/2a)
KEGG pathway lmn00521
Organism: Listeria monocytogenes 08-5578 (serotype 1/2a) (Prokaryotes > Bacteria > Bacilli > Listeria)
Derived from the reference map by orthology, which does not show that the pathway is active here.
Class: Metabolism > Biosynthesis of other secondary metabolites

Streptomycin is an aminocyclitol-aminoglycoside antibiotic produced by Streptomyces griseus. Streptomycin consists of aminocyclitol (streptidine), 6-deoxyhexose (streptose), and N-methyl-L-glucosamine moieties, which are formed by independent biosynthetic pathways. All of the moieties are derived from D-glucose. The streptidine moiety is synthesized via myo-inositol, which is then oxidized at C-1 and transaminated to give scyllo-inosamine. After phosphorylation, the compound is transamidinated by arginine. The same procedure is repeated at the C-3 position. The streptose moiety is made from D-glucose via a dTDP-glucose pathway. The exact biosynthetic route for the N-methyl-L-glucosamine moiety is unknown, though the biosynthetic gene cluster have been proposed.

dTDP-L-Rha biosynthesis, Glc-1P => dTDP-L-Rha (module M00793, complete in this genome)
1) D-Glucose 1-phosphate => dTDP-glucose. dTTP + D-Glucose 1-phosphate <=> Diphosphate + dTDP-glucose (R02328, EC 2.7.7.24). Catalysed by glucose-1-phosphate thymidylyltransferase: LM5578_1164.
2) dTDP-glucose => dTDP-4-oxo-6-deoxy-D-glucose. dTDP-glucose <=> dTDP-4-oxo-6-deoxy-D-glucose + H2O (R06513, EC 4.2.1.46). Catalysed by dTDP-glucose 4,6-dehydratase: LM5578_1166.
3) dTDP-4-oxo-6-deoxy-D-glucose <=> dTDP-4-dehydro-beta-L-rhamnose (R06514, EC 5.1.3.13). Catalysed by dTDP-4-dehydrorhamnose 3,5-epimerase: LM5578_1165.
4) dTDP-4-dehydro-beta-L-rhamnose => dTDP-L-rhamnose. dTDP-L-rhamnose + NADP+ <=> dTDP-4-dehydro-beta-L-rhamnose + NADPH + H+ (R02777, EC 1.1.1.133). Catalysed by dTDP-4-dehydrorhamnose reductase: LM5578_1167.

Further reactions
  D-Glucose 1-phosphate <=> D-Glucose 6-phosphate (R08639, EC 5.4.2.2). Catalysed by phosphoglucomutase: LM5578_2670.
  1D-myo-Inositol 3-phosphate => myo-Inositol. 1D-myo-Inositol 3-phosphate + H2O <=> myo-Inositol + Orthophosphate (R01187, EC 3.1.3.25). Catalysed by myo-inositol-1(or 4)-monophosphatase: LM5578_1149.
  D-Glucose => D-Glucose 6-phosphate. ATP + D-Glucose <=> ADP + D-Glucose 6-phosphate (R00299, EC 2.7.1.2). Catalysed by glucokinase: LM5578_1478.

Compounds on the reference map, across all species
D-Glucose; D-Glucose 6-phosphate; D-Glucose 1-phosphate; myo-Inositol; Streptomycin; dTDP-4-dehydro-beta-L-rhamnose; 2,4,6/3,5-Pentahydroxycyclohexanone; dTDP-glucose; Streptidine 6-phosphate; Streptomycin 6-phosphate; 1-Amino-1-deoxy-scyllo-inositol; Dihydrostreptomycin 6-phosphate; 1-Amino-1-deoxy-scyllo-inositol 4-phosphate; 1-Guanidino-1-deoxy-scyllo-inositol 4-phosphate; 1D-1-Guanidino-3-amino-1,3-dideoxy-scyllo-inositol; dTDP-L-rhamnose; dTDP-L-dihydrostreptose; 1D-myo-Inositol 3-phosphate; 1-Guanidino-1-deoxy-scyllo-inositol; 1D-1-Guanidino-1-deoxy-3-dehydro-scyllo-inositol; O-(1->4)-alpha-L-Dihydrostreptosyl-streptidine 6-phosphate; NDP-N-methyl-L-glucosamine; N1-Amidinostreptamine 6-phosphate; dTDP-4-oxo-6-deoxy-D-glucose

Modules complete in this genome
  dTDP-L-Rha biosynthesis, Glc-1P => dTDP-L-Rha (M00793)

Related pathways
  Polyketide sugar unit biosynthesis
